palmitate biosynthesis II (type II fatty acid synthase) in Nostoc punctiforme
Subsystem of Nostoc-punctiforme (paromita98/RECONSTRUCTION-OF-GENOME-SCALE-METABOLIC-MODEL), a genome-scale metabolic model of Nostoc punctiforme. It holds 96 reactions and 12 genes.

reaction | equation | compartment | EC | gene rule | PMID
Butanoate:CoA ligase (AMP-forming) | ATP + CoA + Butyrate → PPi + H+ + AMP + Butyryl-CoA | cytosol | 6.2.1.3 | NC_010628_1_2510864_2509407 | -
Palmitate:CoA ligase (AMP-forming) | ATP + CoA + Palmitate → PPi + H+ + AMP + Palmitoyl-CoA | cytosol | 6.2.1.3 | NC_010628_1_2510864_2509407 | -
FACOAL140(ISO) | ATP + CoA + fa1 → PPi + AMP + fa1coa | cytosol | 6.2.1.3 | NC_010628_1_2510864_2509407 | -
FACOAL150(anteiso) | ATP + CoA + fa4 → PPi + AMP + fa4coa | cytosol | 6.2.1.3 | NC_010628_1_2510864_2509407 | -
FACOAL150(ISO) | ATP + CoA + fa3 → PPi + AMP + fa3coa | cytosol | 6.2.1.3 | NC_010628_1_2510864_2509407 | -
FACOAL160(ISO) | ATP + CoA + fa6 → PPi + AMP + fa6coa | cytosol | 6.2.1.3 | NC_010628_1_2510864_2509407 | -
FACOAL170(anteiso) | ATP + CoA + fa12 → PPi + AMP + fa12coa | cytosol | 6.2.1.3 | NC_010628_1_2510864_2509407 | -
FACOAL170(ISO) | ATP + CoA + fa11 → PPi + AMP + fa11coa | cytosol | 6.2.1.3 | NC_010628_1_2510864_2509407 | -
Dodecanoyl-[acyl-carrier protein]:malonyl-CoA C-acyltransferase(decarboxylating, oxoacyl- and enoyl-reducing) | H+ + NADH + (2E)-Dodecenoyl-[acp] → NAD + Dodecanoyl-ACP | cytosol | 2.3.1.86 | NC_010628_1_2510879_2509419 or NC_010628_1_6814523_6813759 or NC_010628_1_7824676_7826193 | -
dodecanoyl-[acyl-carrier-protein]:malonyl-[acyl-carrier-protein] C-acyltransferase (decarboxylating) | H+ + Dodecanoyl-ACP + Malonyl-acyl-carrierprotein- → CO2 + 3-oxotetradecanoyl-acp + ACP | cytosol | 2.3.1.179, 2.3.1.41 | NC_010628_1_144426_145388 or NC_010628_1_2510879_2509419 or NC_010628_1_2513882_2512920 or NC_010628_1_2515293_2514070 or NC_010628_1_4586763_4587887 or NC_010628_1_5668070_5666844 or NC_010628_1_7824676_7826193 | -
(3R)-3-Hydroxytetradecanoyl-[acyl-carrier-protein]:NADP+ oxidoreductase | NADP + HMA ⇌ H+ + NADPH + 3-oxotetradecanoyl-acp | cytosol | 2.3.1.86 | NC_010628_1_2510879_2509419 or NC_010628_1_2895651_2896391 or NC_010628_1_7824676_7826193 | -
Dodecanoyl-[acyl-carrier-protein] hydrolase | H2O + Dodecanoyl-ACP → H+ + ACP + ddca | cytosol | 3.1.2.21 | NC_010628_1_1769438_1766838 or NC_010628_1_612403_610106 | -
acyl-coenzyme A ligase | ATP + CoA + ddca → PPi + H+ + AMP + Lauroyl-CoA | cytosol | 6.2.1.3 | NC_010628_1_2510864_2509407 | -
(3R)-3-Hydroxybutanoyl-[acyl-carrier-protein] hydro-lyase | (R)-3-Hydroxybutanoyl-[acyl-carrier protein] → H2O + But-2-enoyl-[acyl-carrier protein] | cytosol | 4.2.1.59, 4.2.1.58, 4.2.1.60, 4.2.1.61 | - | -
Butyryl-[acyl-carrier protein]:malonyl-CoA C-acyltransferase(decarboxylating, oxoacyl- and enoyl-reducing) | H+ + NADH + But-2-enoyl-[acyl-carrier protein] → NAD + Butyryl-ACP | cytosol | 2.3.1.86 | NC_010628_1_2510879_2509419 or NC_010628_1_6814523_6813759 or NC_010628_1_7824676_7826193 | -
butyryl-[acyl-carrier protein]:malonyl-[acyl-carrier-protein] C-acyltransferase (decarboxylating) | H+ + Butyryl-ACP + Malonyl-acyl-carrierprotein- → CO2 + 3-Oxohexanoyl-[acp] + ACP | cytosol | 2.3.1.179, 2.3.1.41 | NC_010628_1_144426_145388 or NC_010628_1_2510879_2509419 or NC_010628_1_2513882_2512920 or NC_010628_1_2515293_2514070 or NC_010628_1_4586763_4587887 or NC_010628_1_5668070_5666844 or NC_010628_1_7824676_7826193 | -
(3R)-3-Hydroxyhexanoyl-[acyl-carrier-protein]:NADP+ oxidoreductase | NADP + D-3-Hydroxyhexanoyl-[acp] ⇌ H+ + NADPH + 3-Oxohexanoyl-[acp] | cytosol | 2.3.1.86 | NC_010628_1_2510879_2509419 or NC_010628_1_2895651_2896391 or NC_010628_1_7824676_7826193 | -
3-hydroxyacyl-[acyl-carrier-protein] dehydratase (n-C4:0) | (R)-3-Hydroxyacyl-[acyl-carrier protein] ⇌ H2O + But-2-enoyl-[acyl-carrier protein] | cytosol | 4.2.1.59, 4.2.1.58, 4.2.1.60, 4.2.1.61 | - | -
(3R)-3-Hydroxybutanoyl-[acyl-carrier-protein] hydro-lyase | D-3-Hydroxyhexanoyl-[acp] ⇌ H2O + (2E)-Hexenoyl-[acp] | cytosol | 2.3.1.86 | NC_010628_1_2510879_2509419 or NC_010628_1_7824676_7826193 | -
Hexanoyl-[acyl-carrier protein]:malonyl-CoA C-acyltransferase(decarboxylating, oxoacyl- and enoyl-reducing) | H+ + NADH + (2E)-Hexenoyl-[acp] → NAD + Hexanoyl-ACP | cytosol | 2.3.1.86 | NC_010628_1_2510879_2509419 or NC_010628_1_6814523_6813759 or NC_010628_1_7824676_7826193 | -
hexanoyl-[acyl-carrier protein]:malonyl-[acyl-carrier-protein] C-acyltransferase (decarboxylating) | H+ + Hexanoyl-ACP + Malonyl-acyl-carrierprotein- → CO2 + 3-oxooctanoyl-acp + ACP | cytosol | 2.3.1.179, 2.3.1.41 | NC_010628_1_144426_145388 or NC_010628_1_2510879_2509419 or NC_010628_1_2513882_2512920 or NC_010628_1_2515293_2514070 or NC_010628_1_4586763_4587887 or NC_010628_1_5668070_5666844 or NC_010628_1_7824676_7826193 | -
(3R)-3-Hydroxyoctanoyl-[acyl-carrier-protein]:NADP+ oxidoreductase | NADP + (R)-3-Hydroxyoctanoyl-[acyl-carrier protein] ⇌ H+ + NADPH + 3-oxooctanoyl-acp | cytosol | 2.3.1.86 | NC_010628_1_2510879_2509419 or NC_010628_1_2895651_2896391 or NC_010628_1_7824676_7826193 | -
(3R)-3-Hydroxypalmitoyl-[acyl-carrier-protein] hydro-lyase | R-3-hydroxypalmitoyl-acyl-carrierprotein- ⇌ H2O + (2E)-Hexadecenoyl-[acp] | cytosol | 2.3.1.86 | NC_010628_1_2510879_2509419 or NC_010628_1_7824676_7826193 | -
Hexadecanoyl-[acyl-carrier protein]:malonyl-CoA C-acyltransferase(decarboxylating, oxoacyl- and enoyl-reducing) | H+ + NADH + (2E)-Hexadecenoyl-[acp] → NAD + hexadecanoyl-acp | cytosol | 2.3.1.86 | NC_010628_1_2510879_2509419 or NC_010628_1_6814523_6813759 or NC_010628_1_7824676_7826193 | -
trans hexadecenoyl-[acp] reductase | H+ + NADH + (2E)-Hexadecenoyl-[acp] → NAD + Palmitoyl-ACP | cytosol | 1.3.1.9 | NC_010628_1_6814523_6813759 | -
3-oxoacyl-[acyl-carrier-protein] synthase (n-C18:0) | H+ + Malonyl-acyl-carrierprotein- + Palmitoyl-ACP → CO2 + ACP + 3-Oxooctadecanoyl-[acyl-carrier protein] | cytosol | 2.3.1.179, 2.3.1.41 | NC_010628_1_2515293_2514070 or NC_010628_1_4586763_4587887 or NC_010628_1_5668070_5666844 | -
3-oxoacyl-[acyl-carrier-protein] reductase (n-C18:0) | H+ + NADPH + 3-Oxooctadecanoyl-[acyl-carrier protein] ⇌ NADP + R-3-Hydroxyoctadecanoyl-acyl-carrierprotein- | cytosol | 1.1.1.100 | NC_010628_1_2895651_2896391 | -
3-hydroxyacyl-[acyl-carrier-protein] dehydratase (n-C18:0) | R-3-Hydroxyoctadecanoyl-acyl-carrierprotein- → H2O + trans-octadec-2-enoyl-[acyl-carrier protein] | cytosol | 4.2.1.59, 4.2.1.58, 4.2.1.60, 4.2.1.61 | - | -
(3R)-3-Hydroxybutanoyl-[acyl-carrier-protein] hydro-lyase | (R)-3-Hydroxyoctanoyl-[acyl-carrier protein] → H2O + (2E)-Octenoyl-[acp] | cytosol | 2.3.1.86 | NC_010628_1_2510879_2509419 or NC_010628_1_7824676_7826193 | -
Octanoyl-[acyl-carrier protein]:malonyl-CoA C-acyltransferase(decarboxylating, oxoacyl- and enoyl-reducing) | H+ + NADH + (2E)-Octenoyl-[acp] → NAD + Octanoyl-ACP | cytosol | 2.3.1.86 | NC_010628_1_2510879_2509419 or NC_010628_1_6814523_6813759 or NC_010628_1_7824676_7826193 | -
Octanoyl-[acyl-carrier protein]:malonyl-[acyl-carrier-protein] C-acyltransferase (decarboxylating) | H+ + Octanoyl-ACP + Malonyl-acyl-carrierprotein- → CO2 + 3-oxodecanoyl-acp + ACP | cytosol | 2.3.1.179, 2.3.1.41 | NC_010628_1_144426_145388 or NC_010628_1_2510879_2509419 or NC_010628_1_2513882_2512920 or NC_010628_1_2515293_2514070 or NC_010628_1_4586763_4587887 or NC_010628_1_5668070_5666844 or NC_010628_1_7824676_7826193 | -
(3R)-3-Hydroxydecanoyl-[acyl-carrier-protein]:NADP+ oxidoreductase | H+ + NADPH + 3-oxodecanoyl-acp → NADP + (R)-3-Hydroxydecanoyl-[acyl-carrier protein] | cytosol | 2.3.1.86 | NC_010628_1_2510879_2509419 or NC_010628_1_2895651_2896391 or NC_010628_1_7824676_7826193 | -
(3R)-3-Hydroxybutanoyl-[acyl-carrier-protein] hydro-lyase | (R)-3-Hydroxydecanoyl-[acyl-carrier protein] ⇌ H2O + (2E)-Decenoyl-[acp] | cytosol | 2.3.1.86 | NC_010628_1_2510879_2509419 or NC_010628_1_7824676_7826193 | -
Decanoyl-[acyl-carrier protein]:malonyl-CoA C-acyltransferase(decarboxylating, oxoacyl- and enoyl-reducing) | H+ + NADH + (2E)-Decenoyl-[acp] → NAD + Decanoyl-ACP | cytosol | 2.3.1.86 | NC_010628_1_2510879_2509419 or NC_010628_1_6814523_6813759 or NC_010628_1_7824676_7826193 | -
Decanoyl-[acyl-carrier protein]:malonyl-[acyl-carrier-protein] C-acyltransferase (decarboxylating) | H+ + Decanoyl-ACP + Malonyl-acyl-carrierprotein- → CO2 + 3-oxododecanoyl-acp + ACP | cytosol | 2.3.1.179, 2.3.1.41 | NC_010628_1_144426_145388 or NC_010628_1_2510879_2509419 or NC_010628_1_2513882_2512920 or NC_010628_1_2515293_2514070 or NC_010628_1_4586763_4587887 or NC_010628_1_5668070_5666844 or NC_010628_1_7824676_7826193 | -
(3R)-3-Hydroxydodecanoyl-[acyl-carrier-protein]:NADP+ oxidoreductase | NADP + D-3-Hydroxydodecanoyl-[acp] ⇌ H+ + NADPH + 3-oxododecanoyl-acp | cytosol | 2.3.1.86 | NC_010628_1_2510879_2509419 or NC_010628_1_2895651_2896391 or NC_010628_1_7824676_7826193 | -
fatty-acyl-ACP hydrolase | H2O + Decanoyl-ACP → H+ + ACP + Decanoate | cytosol | 3.1.2.14 | - | -
fatty-acid--CoA ligase (decanoate), peroxisomal | ATP + CoA + Decanoate → PPi + H+ + AMP + Decanoyl-CoA | cytosol | 6.2.1.3 | NC_010628_1_2510864_2509407 | -
fatty-acyl-ACP hydrolase | H2O + Octanoyl-ACP → H+ + ACP + octanoate | cytosol | 3.1.2.14 | - | -
octanoyl-CoA ligase | ATP + CoA + octanoate → PPi + H+ + AMP + Octanoyl-CoA | cytosol | 6.2.1.3 | NC_010628_1_2510864_2509407 | -
(3R)-3-Hydroxypalmitoyl-[acyl-carrier-protein] hydro-lyase | HMA ⇌ H2O + (2E)-Tetradecenoyl-[acp] | cytosol | 2.3.1.86 | NC_010628_1_2510879_2509419 or NC_010628_1_7824676_7826193 | -
Tetradecanoyl-[acyl-carrier protein]:malonyl-CoA C-acyltransferase(decarboxylating, oxoacyl- and enoyl-reducing) | H+ + NADH + (2E)-Tetradecenoyl-[acp] → NAD + Myristoyl-ACP | cytosol | 2.3.1.86 | NC_010628_1_2510879_2509419 or NC_010628_1_6814523_6813759 or NC_010628_1_7824676_7826193 | -
Tetradecanoyl-[acyl-carrier protein]:malonyl-[acyl-carrier-protein] C-acyltransferase (decarboxylating) | H+ + Myristoyl-ACP + Malonyl-acyl-carrierprotein- → CO2 + 3-oxohexadecanoyl-acp + ACP | cytosol | 2.3.1.179, 2.3.1.41 | NC_010628_1_144426_145388 or NC_010628_1_2510879_2509419 or NC_010628_1_2513882_2512920 or NC_010628_1_2515293_2514070 or NC_010628_1_4586763_4587887 or NC_010628_1_5668070_5666844 or NC_010628_1_7824676_7826193 | -
(3R)-3-Hydroxypalmitoyl-[acyl-carrier-protein]:NADP+ oxidoreductase | NADP + R-3-hydroxypalmitoyl-acyl-carrierprotein- ⇌ H+ + NADPH + 3-oxohexadecanoyl-acp | cytosol | 2.3.1.86 | NC_010628_1_2510879_2509419 or NC_010628_1_2895651_2896391 or NC_010628_1_7824676_7826193 | -
fatty-acyl-ACP hydrolase | H2O + Myristoyl-ACP → H+ + ACP + Myristic acid | cytosol | 3.1.2.14 | - | -
acyl-coenzyme A ligase | ATP + CoA + Myristic acid → PPi + H+ + AMP + Myristoyl-CoA | cytosol | 6.2.1.3 | NC_010628_1_2510864_2509407 | -
(3R)-3-Hydroxybutanoyl-[acyl-carrier protein]:NADP+ oxidoreductase | NADP + (R)-3-Hydroxybutanoyl-[acyl-carrier protein] ⇌ H+ + NADPH + Acetoacetyl-ACP | cytosol | 2.3.1.86 | NC_010628_1_2510879_2509419 or NC_010628_1_2895651_2896391 or NC_010628_1_7824676_7826193 | -
acyl-[acyl-carrier-protein]:NAD+ oxidoreductase | H+ + NADH + trans-2,3-Dehydroacyl-[acyl-carrier protein] → NAD + Acyl-[acyl-carrier protein] | cytosol | 1.3.1.9 | NC_010628_1_6814523_6813759 | -
(3R)-3-Hydroxypalmitoyl-[acyl-carrier protein] hydro-lyase | R-3-hydroxypalmitoyl-acyl-carrierprotein- ⇌ H2O + 2-Hexadecenoyl-[acyl-carrier protein] | cytosol | 4.2.1.59, 4.2.1.58, 4.2.1.60, 4.2.1.61 | - | -
rxn07579 | H+ + NADH + (2E)-Octadecenoyl-[acp] → NAD + Stearoyl-[acyl-carrier protein] | cytosol | 1.3.1.9 | NC_010628_1_6814523_6813759 | -
RXN-9548 | H2O + Stearoyl-[acyl-carrier protein] → H+ + ACP + ocdca | cytosol | 3.1.2.14 | - | -
acyl-coenzyme A ligase | ATP + CoA + ocdca → PPi + H+ + AMP + strcoa | cytosol | 6.2.1.3 | NC_010628_1_2510864_2509407 | -
3-oxoacyl-[acyl-carrier-protein] synthase (n-C12:1) | H+ + Malonyl-acyl-carrierprotein- + cis-dec-3-enoyl-[acyl-carrier protein] → CO2 + ACP + 3-oxo-cis-dodec-5-enoyl-[acyl-carrier protein] | cytosol | 2.3.1.179, 2.3.1.41 | NC_010628_1_2515293_2514070 or NC_010628_1_4586763_4587887 or NC_010628_1_5668070_5666844 | -
3-oxoacyl-[acyl-carrier-protein] reductase (n-C12:1) | H+ + NADPH + 3-oxo-cis-dodec-5-enoyl-[acyl-carrier protein] ⇌ NADP + (R)-3-hydroxy-cis-dodec-5-enoyl-[acyl-carrier protein] | cytosol | 1.1.1.100 | NC_010628_1_2895651_2896391 | -
3-hydroxyacyl-[acyl-carrier-protein] dehydratase (n-C12:1) | (R)-3-hydroxy-cis-dodec-5-enoyl-[acyl-carrier protein] → H2O + trans-3-cis-5-dodecenoyl-[acyl-carrier protein] | cytosol | 4.2.1.59, 4.2.1.58, 4.2.1.60, 4.2.1.61 | - | -
enoyl-[acyl-carrier-protein] reductase (NADH) (n-C12:1) | H+ + NADH + trans-3-cis-5-dodecenoyl-[acyl-carrier protein] ⇌ NAD + cis-dodec-5-enoyl-[acyl-carrier protein] | cytosol | 1.3.1.9 | NC_010628_1_6814523_6813759 | -
3-oxoacyl-[acyl-carrier-protein] synthase (n-C14:1) | H+ + Malonyl-acyl-carrierprotein- + cis-dodec-5-enoyl-[acyl-carrier protein] → CO2 + ACP + 3-oxo-cis-myristol-7-eoyl-[acyl-carrier protein] | cytosol | 2.3.1.179, 2.3.1.41 | NC_010628_1_2515293_2514070 or NC_010628_1_4586763_4587887 or NC_010628_1_5668070_5666844 | -
3-oxoacyl-[acyl-carrier-protein] reductase (n-C14:1) | H+ + NADPH + 3-oxo-cis-myristol-7-eoyl-[acyl-carrier protein] ⇌ NADP + (R)-3-hydroxy-cis-myristol-7-eoyl-[acyl-carrier protein] | cytosol | 1.1.1.100 | NC_010628_1_2895651_2896391 | -
3-hydroxyacyl-[acyl-carrier-protein] dehydratase (n-C14:1) | (R)-3-hydroxy-cis-myristol-7-eoyl-[acyl-carrier protein] → H2O + trans-3-cis-7-myristoleoyl-[acyl-carrier protein] | cytosol | 4.2.1.59, 4.2.1.58, 4.2.1.60, 4.2.1.61 | - | -
enoyl-[acyl-carrier-protein] reductase (NADH) (n-C14:1) | H+ + NADH + trans-3-cis-7-myristoleoyl-[acyl-carrier protein] ⇌ NAD + Tetradecenoyl-ACP | cytosol | 1.3.1.9 | NC_010628_1_6814523_6813759 | -
3-oxoacyl-[acyl-carrier-protein] synthase (n-C16:1) | H+ + Malonyl-acyl-carrierprotein- + Tetradecenoyl-ACP → CO2 + ACP + 3-oxo-cis-palm-9-eoyl-[acyl-carrier protein] | cytosol | 2.3.1.179, 2.3.1.41 | NC_010628_1_2515293_2514070 or NC_010628_1_4586763_4587887 or NC_010628_1_5668070_5666844 | -
3-oxoacyl-[acyl-carrier-protein] reductase (n-C16:1) | H+ + NADPH + 3-oxo-cis-palm-9-eoyl-[acyl-carrier protein] ⇌ NADP + (R)-3-hydroxy-cis-palm-9-eoyl-[acyl-carrier protein] | cytosol | 1.1.1.100 | NC_010628_1_2895651_2896391 | -
3-hydroxyacyl-[acyl-carrier-protein] dehydratase (n-C16:1) | (R)-3-hydroxy-cis-palm-9-eoyl-[acyl-carrier protein] → H2O + trans-3-cis-9-palmitoleoyl-[acyl-carrier protein] | cytosol | 4.2.1.59, 4.2.1.58, 4.2.1.60, 4.2.1.61 | - | -
enoyl-[acyl-carrier-protein] reductase (NADH) (n-C16:1) | H+ + NADH + trans-3-cis-9-palmitoleoyl-[acyl-carrier protein] ⇌ NAD + Hexadecenoyl-ACP | cytosol | 1.3.1.9 | NC_010628_1_6814523_6813759 | -
3-oxoacyl-[acyl-carrier-protein] synthase (n-C18:1) | H+ + Malonyl-acyl-carrierprotein- + Hexadecenoyl-ACP → CO2 + ACP + 3-oxo-cis-vacc-11-enoyl-[acyl-carrier protein] | cytosol | 2.3.1.179, 2.3.1.41 | NC_010628_1_2515293_2514070 or NC_010628_1_4586763_4587887 or NC_010628_1_5668070_5666844 | -
3-oxoacyl-[acyl-carrier-protein] reductase (n-C18:1) | H+ + NADPH + 3-oxo-cis-vacc-11-enoyl-[acyl-carrier protein] ⇌ NADP + (R)-3-hydroxy-cis-vacc-11-enoyl-[acyl-carrier protein] | cytosol | 1.1.1.100 | NC_010628_1_2895651_2896391 | -
3-hydroxyacyl-[acyl-carrier-protein] dehydratase (n-C18:1) | (R)-3-hydroxy-cis-vacc-11-enoyl-[acyl-carrier protein] → H2O + trans-3-cis-11-vacceoyl-[acyl-carrier protein] | cytosol | 4.2.1.59, 4.2.1.58, 4.2.1.60, 4.2.1.61 | - | -
enoyl-[acyl-carrier-protein] reductase (NADH) (n-C18:1) | H+ + NADH + trans-3-cis-11-vacceoyl-[acyl-carrier protein] ⇌ NAD + Octadecenoyl-ACP | cytosol | 1.3.1.9 | NC_010628_1_6814523_6813759 | -
fatty-acid-CoA ligase (decanoate transport via vectoral Co-A coupling) | ATP [cytosol] + CoA [cytosol] + H+ [extracellular space] + Decanoate [extracellular space] → PPi [cytosol] + 2 H+ [cytosol] + AMP [cytosol] + Decanoyl-CoA [cytosol] | several | 6.2.1.3 | NC_010628_1_2510864_2509407 | -
fatty-acid-CoA ligase (dodecanoate transport via vectoral Co-A coupling) | ATP [cytosol] + CoA [cytosol] + H+ [extracellular space] + ddca [extracellular space] → PPi [cytosol] + 2 H+ [cytosol] + AMP [cytosol] + Lauroyl-CoA [cytosol] | several | 6.2.1.3 | NC_010628_1_2510864_2509407 | -
fatty-acid-CoA ligase (tetradecanoate transport via vectoral Co-A coupling) | ATP [cytosol] + CoA [cytosol] + H+ [extracellular space] + Myristic acid [extracellular space] → PPi [cytosol] + 2 H+ [cytosol] + AMP [cytosol] + Myristoyl-CoA [cytosol] | several | 6.2.1.3 | NC_010628_1_2510864_2509407 | -
fatty-acid-CoA ligase (tetradecenoate transport via vectoral Co-A coupling) | ATP [cytosol] + CoA [cytosol] + H+ [extracellular space] + tetradecenoate [extracellular space] → PPi [cytosol] + H+ [cytosol] + AMP [cytosol] + Tetradecenoyl-CoA [cytosol] | several | 6.2.1.3 | NC_010628_1_2510864_2509407 | -
fatty-acid-CoA ligase (hexadecanoate transport via vectoral Co-A coupling) | ATP [cytosol] + CoA [cytosol] + H+ [extracellular space] + Palmitate [extracellular space] → PPi [cytosol] + 2 H+ [cytosol] + AMP [cytosol] + Palmitoyl-CoA [cytosol] | several | 6.2.1.3 | NC_010628_1_2510864_2509407 | -
fatty-acid-CoA ligase (hexadecenoate transport via vectoral Co-A coupling) | ATP [cytosol] + CoA [cytosol] + H+ [extracellular space] + hexadecenoate [extracellular space] → PPi [cytosol] + H+ [cytosol] + AMP [cytosol] + Hexadecenoyl-CoA [cytosol] | several | 6.2.1.3 | NC_010628_1_2510864_2509407 | -
fatty-acid-CoA ligase (octadecanoate transport via vectoral Co-A coupling) | ATP [cytosol] + CoA [cytosol] + H+ [extracellular space] + ocdca [extracellular space] → PPi [cytosol] + 2 H+ [cytosol] + AMP [cytosol] + strcoa [cytosol] | several | 6.2.1.3 | NC_010628_1_2510864_2509407 | -
fatty-acid-CoA ligase (octadecenoate transport via vectoral Co-A coupling) | ATP [cytosol] + CoA [cytosol] + H+ [extracellular space] + octadecenoate [extracellular space] → PPi [cytosol] + H+ [cytosol] + AMP [cytosol] + Octadecenoyl-CoA [cytosol] | several | 6.2.1.3 | NC_010628_1_2510864_2509407 | -
fatty-acid-CoA ligase (hexanoate transport via vectoral Co-A coupling) | ATP [cytosol] + CoA [cytosol] + H+ [extracellular space] + Hexanoate [extracellular space] → PPi [cytosol] + 2 H+ [cytosol] + AMP [cytosol] + Hexanoyl-CoA [cytosol] | several | 6.2.1.3 | NC_010628_1_2510864_2509407 | -
fatty-acid-CoA ligase (octanoate transport via vectoral Co-A coupling) | ATP [cytosol] + CoA [cytosol] + H+ [extracellular space] + octanoate [extracellular space] → PPi [cytosol] + 2 H+ [cytosol] + AMP [cytosol] + Octanoyl-CoA [cytosol] | several | 6.2.1.3 | NC_010628_1_2510864_2509407 | -
fatty-acid--CoA ligase (octadecynoate) | ATP + CoA + octadecynoate → PPi + AMP + Octadecynoyl-CoA | cytosol | 6.2.1.3 | NC_010628_1_2510864_2509407 | -
fatty-acyl-ACP hydrolase | H2O + Octadecanoyl-ACP → H+ + ACP + ocdca | cytosol | 3.1.2.14 | - | -
fatty-acid--CoA ligase (Iso-C16:1) | ATP + CoA + Fatty acid (Iso-C16:1) ⇌ PPi + H+ + AMP + Iso-C16:1 CoA | cytosol | 6.2.1.3 | NC_010628_1_2510864_2509407 | -
fatty-acid--CoA ligase (anteiso-C17:1) | ATP + CoA + Fatty acid (Anteiso-C17:1) ⇌ PPi + H+ + AMP + Anteiso-C17:1 CoA | cytosol | 6.2.1.3 | NC_010628_1_2510864_2509407 | -
fatty-acid--CoA ligase (Iso-C17:1) | ATP + CoA + Fatty acid (Iso-C17:1) ⇌ PPi + H+ + AMP + Iso-C17:1 CoA | cytosol | 6.2.1.3 | NC_010628_1_2510864_2509407 | -
fatty-acid--CoA ligase (Iso-C14:0) | ATP + CoA + fa1 → PPi + AMP + Iso-C14:0 CoA | cytosol | 6.2.1.3 | NC_010628_1_2510864_2509407 | -
fatty-acid--CoA ligase (anteiso-C15:0) | ATP + CoA + fa4 → PPi + AMP + Anteiso-C15:0 CoA | cytosol | 6.2.1.3 | NC_010628_1_2510864_2509407 | -
fatty-acid--CoA ligase (Iso-C15:0) | ATP + CoA + fa3 → PPi + AMP + Iso-C15:0 CoA | cytosol | 6.2.1.3 | NC_010628_1_2510864_2509407 | -
fatty-acid--CoA ligase (Iso-C16:0) | ATP + CoA + fa6 → PPi + AMP + Iso-C16:0 CoA | cytosol | 6.2.1.3 | NC_010628_1_2510864_2509407 | -
fatty-acid--CoA ligase (Iso-C17:0) | ATP + CoA + fa11 → PPi + AMP + Iso-C17:0 CoA | cytosol | 6.2.1.3 | NC_010628_1_2510864_2509407 | -
acyl coa transferase (c18:1(c9)) | ATP + CoA + Oleate → PPi + H+ + AMP + cis-octadec-9-enoyl-coa | cytosol | 6.2.1.3 | NC_010628_1_2510864_2509407 | -
b-ketoacyl synthetase (Iso-C14:0) | 12 H+ + 8 NADPH + 4 Malonyl-acyl-carrierprotein- + Iso-C6:0 ACP → 4 H2O + 4 CO2 + 8 NADP + 4 ACP + Iso-C14:0 ACP | cytosol | 2.3.1.179, 2.3.1.41 | NC_010628_1_2515293_2514070 or NC_010628_1_4586763_4587887 or NC_010628_1_5668070_5666844 | -
b-ketoacyl synthetase (Iso-C15:0) | 12 H+ + 8 NADPH + 4 Malonyl-acyl-carrierprotein- + Iso-C7:0 ACP → 4 H2O + 4 CO2 + 8 NADP + 4 ACP + iso-C15:0 ACP | cytosol | 2.3.1.179, 2.3.1.41 | NC_010628_1_2515293_2514070 or NC_010628_1_4586763_4587887 or NC_010628_1_5668070_5666844 | -
b-ketoacyl synthetase (C15:0) | 15 H+ + 10 NADPH + 5 Malonyl-acyl-carrierprotein- + Fatty Acid (n-C5:0 ACP) → 5 H2O + 5 CO2 + 10 NADP + 5 ACP + pentadecanoyl-ACP (n-C15:0ACP) | cytosol | 2.3.1.179, 2.3.1.41 | NC_010628_1_2515293_2514070 or NC_010628_1_4586763_4587887 or NC_010628_1_5668070_5666844 | -
b-ketoacyl synthetase (Iso-C16:0) | 15 H+ + 10 NADPH + 5 Malonyl-acyl-carrierprotein- + Iso-C6:0 ACP → 5 H2O + 5 CO2 + 10 NADP + 5 ACP + Iso-C16:0 ACP | cytosol | 2.3.1.179, 2.3.1.41 | NC_010628_1_2515293_2514070 or NC_010628_1_4586763_4587887 or NC_010628_1_5668070_5666844 | -
b-ketoacyl synthetase (C17:0) | 18 H+ + 12 NADPH + 6 Malonyl-acyl-carrierprotein- + Fatty Acid (n-C5:0 ACP) → 6 H2O + 6 CO2 + 12 NADP + 6 ACP + heptadecanoyl-ACP (n-C17:0ACP) | cytosol | 2.3.1.179, 2.3.1.41 | NC_010628_1_2515293_2514070 or NC_010628_1_4586763_4587887 or NC_010628_1_5668070_5666844 | -
MALONYL-ACPDECARBOX-RXN | H+ + Malonyl-acyl-carrierprotein- → CO2 + Acetyl-ACP | cytosol | 2.3.1.179, 2.3.1.41 | NC_010628_1_2515293_2514070 or NC_010628_1_4586763_4587887 or NC_010628_1_5668070_5666844 | -
Acyl-[acyl-carrier-protein]:malonyl-[acyl-carrier-protein] C-acyltransferase (decarboxylating) | H+ + Malonyl-acyl-carrierprotein- + Acetyl-ACP → CO2 + Acetoacetyl-ACP + ACP | cytosol | 2.3.1.179, 2.3.1.41 | NC_010628_1_144426_145388 or NC_010628_1_2510879_2509419 or NC_010628_1_2513882_2512920 or NC_010628_1_2515293_2514070 or NC_010628_1_4586763_4587887 or NC_010628_1_5668070_5666844 or NC_010628_1_7824676_7826193 | -

Genes: NC_010628_1_2510864_2509407, NC_010628_1_2510879_2509419, NC_010628_1_6814523_6813759, NC_010628_1_7824676_7826193, NC_010628_1_2895651_2896391, NC_010628_1_144426_145388, NC_010628_1_2513882_2512920, NC_010628_1_2515293_2514070, NC_010628_1_4586763_4587887, NC_010628_1_5668070_5666844, NC_010628_1_1769438_1766838, NC_010628_1_612403_610106